Cardiolipin Biosynthesis CL(a-13:0/i-19:0/i-21:0/i-13:0) (SMP0047789, PW048695)

Organism: Homo sapiens
Category: Disease

Reactions
1. NADH + Dihydroxyacetone phosphate + Hydrogen Ion => NAD + Glycerol 3-phosphate; catalysed by Glycerol-3-phosphate dehydrogenase [NAD(+)], cytoplasmic (GPD1)
2. Anteisotridecanoyl-CoA + Glycerol 3-phosphate => Coenzyme A + LPA(a-13:0/0:0); catalysed by Glycerol-3-phosphate acyltransferase 1, mitochondrial (GPAM)
3. LPA(a-13:0/0:0) + Isononadecanoyl-CoA => Coenzyme A + PA(a-13:0/i-19:0); catalysed by 1-acyl-sn-glycerol-3-phosphate acyltransferase epsilon (AGPAT5)
4. Cytidine triphosphate + PA(a-13:0/i-19:0) => CDP-DG(a-13:0/i-19:0) + Pyrophosphate; catalysed by Phosphatidate cytidylyltransferase 2 (CDS2); EC 2.7.7.41
5. CDP-DG(a-13:0/i-19:0) + Glycerol 3-phosphate => Cytidine monophosphate + PGP(a-13:0/i-19:0); catalysed by CDP-diacylglycerol--glycerol-3-phosphate 3-phosphatidyltransferase, mitochondrial (PGS1); EC 2.7.8.5
6. Water + PGP(a-13:0/i-19:0) => PG(a-13:0/i-19:0) + Phosphate; catalysed by Phosphatidylglycerophosphatase and protein-tyrosine phosphatase 1 (PTPMT1)
7. PG(a-13:0/i-19:0) + CDP-DG(i-21:0/i-13:0) => Cytidine monophosphate + CL(a-13:0/i-19:0/i-21:0/i-13:0); catalysed by Cardiolipin synthase (CRLS1)

Linked pathways
Glycolysis via Dihydroxyacetone phosphate

Proteins
Phosphatidate cytidylyltransferase 2 (CDS2, O95674); Cardiolipin synthase (CRLS1, Q9UJA2); CDP-diacylglycerol--glycerol-3-phosphate 3-phosphatidyltransferase, mitochondrial (PGS1, Q32NB8); Glycerol-3-phosphate acyltransferase 1, mitochondrial (GPAM, Q9HCL2); Glycerol-3-phosphate dehydrogenase [NAD(+)], cytoplasmic (GPD1, P21695); Phosphatidylglycerophosphatase and protein-tyrosine phosphatase 1 (PTPMT1, Q8WUK0); 1-acyl-sn-glycerol-3-phosphate acyltransferase epsilon (AGPAT5, Q9NUQ2)

Metabolites
Anteisotridecanoyl-CoA; CDP-DG(a-13:0/i-19:0); CDP-DG(i-21:0/i-13:0); CL(a-13:0/i-19:0/i-21:0/i-13:0); Coenzyme A; Cytidine monophosphate; Cytidine triphosphate; Dihydroxyacetone phosphate; Glycerol 3-phosphate; Hydrogen Ion; Isononadecanoyl-CoA; LPA(a-13:0/0:0); NAD; NADH; PA(a-13:0/i-19:0); PG(a-13:0/i-19:0); PGP(a-13:0/i-19:0); Phosphate; Pyrophosphate; Water

Description
Cardiolipin (CL) is an important component of the inner mitochondrial membrane where it constitutes about 20% of the total lipid composition. It is essential for the optimal function of numerous enzymes that are involved in mitochondrial energy metabolism. (Wikipedia) Cardiolipin biosynthesis occurs mainly in the mitochondria, but there also exists an alternative synthesis route for CDP-diacylglycerol that takes place in the endoplasmic reticulum. This second route may supplement this pathway. All membrane-localized enzymes are coloured dark green in the image. First, dihydroxyacetone phosphate (or glycerone phosphate) from glycolysis is used by the cytosolic enzyme glycerol-3-phosphate dehydrogenase [NAD(+)] to synthesize sn-glycerol 3-phosphate. Second, the mitochondrial outer membrane enzyme glycerol-3-phosphate acyltransferase esterifies an acyl-group to the sn-1 position of sn-glycerol 3-phosphate to form 1-acyl-sn-glycerol 3-phosphate (lysophosphatidic acid or LPA). Third, the enzyme 1-acyl-sn-glycerol-3-phosphate acyltransferase converts LPA into phosphatidic acid (PA or 1,2-diacyl-sn-glycerol 3-phosphate) by esterifying an acyl-group to the sn-2 position of the glycerol backbone. PA is then transferred to the inner mitochondrial membrane to continue cardiolipin synthesis. Fourth, magnesium-dependent phosphatidate cytidylyltransferase catalyzes the conversion of PA into CDP-diacylglycerol. Fifth, CDP-diacylglycerol--glycerol-3-phosphate 3-phosphatidyltransferase synthesizes phosphatidylglycerophosphate (PGP). Sixth, phosphatidylglycerophosphatase and protein-tyrosine phosphatase dephosphorylates PGP to form phosphatidylglycerol (PG). Last, cardiolipin synthase catalyzes the synthesis of cardiolipin by transferring a phosphatidyl group from a second CDP-diacylglycerol to PG. It requires a divalent metal cation cofactor. Newly synthesized cardiolipins undergo remodeling, a process carried out by the enzyme tafazzin. A mutated tafazzin gene disrupts this post-synthetic remodeling and causes Barth syndrome (BTHS), an X-linked human disease (PMID: 16973164). BTHS patients seem to lack acyl specificity and consequently, many potential cardiolipin species can exist (PMID: 16226238).

References
PMID 16678169, PMID 21173190, PMID 22409430, PMID 18238778, PMID 16460752, PMID 24549054, PMID 7772607, PMID 14702039, PMID 17974005